One subsystem of Model Exported from COBRA Toolbox (hongzhonglu/yeast_GEM_multi_omics_analysis), a genome-scale metabolic model of Saccharomyces cerevisiae S288C: 12 reactions and 21 genes.

1. 5-aminolevulinate synthase
   H+ + L-glycine + succinyl-CoA -> 5-aminolevulinate + CO2 + CoA  (cytoplasm)
   Genes: HEM1 [YDR232W]

2. porphobilinogen synthase
   2 5-aminolevulinate -> H+ + 2 H2O + porphobilinogen  (cytoplasm)
   Genes: HEM2 [YGL040C]

3. hydroxymethylbilane synthase
   H2O + 4 porphobilinogen -> 4 ammonium + preuroporphyrinogen  (cytoplasm)
   Genes: HEM3 [YDL205C]

4. uroporphyrinogen-III synthase
   preuroporphyrinogen -> H2O + uroporphyrinogen III  (cytoplasm)
   Genes: HEM4 [YOR278W]

5. uroporphyrinogen decarboxylase (uroporphyrinogen III)
   4 H+ + uroporphyrinogen III -> 4 CO2 + coproporphyrinogen III  (cytoplasm)
   Genes: HEM12 [YDR047W]

6. coproporphyrinogen oxidase (O2 required)
   coproporphyrinogen III + 2 H+ + oxygen -> 2 CO2 + 2 H2O + protoporphyrinogen  (cytoplasm)
   Genes: HEM13 [YDR044W]

7. protoporphyrinogen oxidase
   3 oxygen + 2 protoporphyrinogen -> 6 H2O + 2 protoporphyrin  (cytoplasm)
   Genes: HEM14 [YER014W]

8. ferrochelatase
   iron(2+) + protoporphyrin -> ferroheme b + 2 H+  (cytoplasm)
   Genes: HEM15 [YOR176W]

9. Heme O synthase
   farnesyl diphosphate + ferroheme b + H2O -> diphosphate + heme o  (cytoplasm)
   Genes: COX10 [YPL172C]

10. heme O monooxygenase
   heme o + NADH + oxygen -> H2O + heme a + NAD  (cytoplasm)
   Genes: COX15 [YER141W] or (ARH1 [YDR376W] and YAH1 [YPL252C])

11. Cytochrome c apocytochrome-c-lyase
   Cytochrome c <-> ferroheme b + Apocytochrome c  (cytoplasm)
   Genes: CYC3 [YAL039C] or CYT2 [YKL087C]
   Note: added after new annotation (PR #142) | MetaNetX ID curated (PR #220)

12. Fe(II):NADP+ oxidoreductase
   NADPH + 2 iron(3+) <-> H+ + 2 iron(2+) + NADP(+)  (cytoplasm)
   Genes: FRE8 [YLR047C] or FRE2 [YKL220C] or FRE1 [YLR214W] or FRE4 [YNR060W] or FRE7 [YOL152W] or FRE3 [YOR381W] or FRE5 [YOR384W]
   Note: added after new annotation (PR #142)

Subsystem: Porphyrin and chlorophyll metabolism